Cardiolipin Biosynthesis CL(i-13:0/18:0/i-18:0/24:0) (SMP0697968)

Organism: Rattus norvegicus
Category: Metabolite Pathway / Metabolic
Propagated by homology from SMP0240134

Summary
Cardiolipin (CL) is an important component of the inner mitochondrial membrane where it constitutes about 20% of the total lipid composition. It is essential for the optimal function of numerous enzymes that are involved in mitochondrial energy metabolism (Wikipedia). Cardiolipin biosynthesis occurs mainly in the mitochondria, but there also exists an alternative synthesis route for CDP-diacylglycerol that takes place in the endoplasmic reticulum. This second route may supplement this pathway. All membrane-localized enzymes are coloured dark green in the image. First, dihydroxyacetone phosphate (or glycerone phosphate) from glycolysis is used by the cytosolic enzyme glycerol-3-phosphate dehydrogenase [NAD(+)] to synthesize sn-glycerol 3-phosphate. Second, the mitochondrial outer membrane enzyme glycerol-3-phosphate acyltransferase esterifies an acyl-group to the sn-1 position of sn-glycerol 3-phosphate to form 1-acyl-sn-glycerol 3-phosphate (lysophosphatidic acid or LPA). Third, the enzyme 1-acyl-sn-glycerol-3-phosphate acyltransferase converts LPA into phosphatidic acid (PA or 1,2-diacyl-sn-glycerol 3-phosphate) by esterifying an acyl-group to the sn-2 position of the glycerol backbone. PA is then transferred to the inner mitochondrial membrane to continue cardiolipin synthesis. Fourth, magnesium-dependent phosphatidate cytidylyltransferase catalyzes the conversion of PA into CDP-diacylglycerol. Fifth, CDP-diacylglycerol--glycerol-3-phosphate 3-phosphatidyltransferase synthesizes phosphatidylglycerophosphate (PGP). Sixth, phosphatidylglycerophosphatase and protein-tyrosine phosphatase dephosphorylates PGP to form phosphatidylglycerol (PG). Last, cardiolipin synthase catalyzes the synthesis of cardiolipin by transferring a phosphatidyl group from a second CDP-diacylglycerol to PG. It requires a divalent metal cation cofactor.

References
PMID 15057822, PMID 22673903, PMID 15489334, PMID 15632090